One subsystem of iYali4_corr (SysBioChalmers/Yarrowia_Multifactor), a genome-scale metabolic model of Yarrowia lipolytica CLIB122: 86 reactions and 55 genes.

1. adenosylmethionine-8-amino-7-oxononanoate transaminase
   8-amino-7-oxononanoate[cy] + S-adenosyl-L-methionine[cy] <=> 7,8-diaminononanoate[cy] + S-adenosyl-4-methylthio-2-oxobutanoate[cy]
   Genes: YALI0A08734g or YALI0C05709g

2. adenylate cyclase
   ATP[cy] => 3',5'-cyclic AMP[cy] + diphosphate[cy]
   Genes: YALI0B18759g

3. 3',5'-cyclic-nucleotide phosphodiesterase
   H2O[cy] + 3',5'-cyclic AMP[cy] => H+_p+1[cy] + AMP[cy]
   Genes: YALI0E32527g or YALI0A08041g

4. adenosine monophosphate deaminase
   H+_p+1[cy] + H2O[cy] + AMP[cy] => ammonium[cy] + IMP[cy]
   Genes: YALI0E11495g

5. 5'-nucleotidase (IMP)
   H2O[cy] + IMP[cy] => phosphate[cy] + inosine[cy]
   Genes: YALI0E11913g

6. inosine phosphorylase
   phosphate[cy] + inosine[cy] <=> hypoxanthine[cy] + alpha-D-ribose 1-phosphate[cy]
   Genes: YALI0F30129g

7. hypoxanthine phosphoribosyltransferase (Hypoxanthine)
   PRPP[cy] + hypoxanthine[cy] => IMP[cy] + diphosphate[cy]
   Genes: YALI0E16753g

8. adenylosuccinate synthase
   IMP[cy] + GTP[cy] + L-aspartate[cy] => 2 H+_p+1[cy] + phosphate[cy] + adenylo-succinate[cy] + GDP[cy]
   Genes: YALI0E28963g

9. allantoinase
   H2O[cy] + allantoin[cy] <=> H+_p+1[cy] + allantoate[cy]
   Genes: YALI0F23243g

10. Ap4A hydrolase
   H2O[cy] + P(1),P(4)-bis(5'-adenosyl) tetraphosphate[cy] <=> 2 H+_p+1[cy] + 2 ADP[cy]
   Genes: YALI0E32736g

11. ATP adenylyltransferase
   H+_p+1[cy] + ATP[cy] + ADP[cy] => phosphate[cy] + P(1),P(4)-bis(5'-adenosyl) tetraphosphate[cy]
   Genes: YALI0F30349g

12. phosphoribosyl amino imidazolesuccinocarbozamide synthetase
   ATP[cy] + L-aspartate[cy] + phosphoribosyl-carboxy-aminoimidazole[cy] <=> H+_p+1[cy] + phosphate[cy] + ADP[cy] + 5'-phosphoribosyl-4-(N-succinocarboxamide)-5-aminoimidazole[cy]
   Genes: YALI0E33033g

13. ATP adenylyltransferase
   H+_p+1[cy] + ADP[cy] + GTP[cy] => phosphate[cy] + P1-(5'-adenosyl),P4-(5'-guanosyl) tetraphosphate[cy]
   Genes: YALI0F30349g

14. purine-nucleoside phosphorylase (adenosine)
   phosphate[cy] + adenosine[cy] <=> adenine[cy] + alpha-D-ribose 1-phosphate[cy]
   Genes: YALI0F30129g

15. adenine phosphoribosyltransferase
   adenine[cy] + PRPP[cy] => AMP[cy] + diphosphate[cy]
   Genes: YALI0D05797g

16. adenylate kinase
   AMP[cy] + ATP[cy] <=> 2 ADP[cy]
   Genes: YALI0B00704g

17. deoxyguanylate kinase (dGMP:ATP)
   ATP[cy] + dGMP[cy] <=> ADP[cy] + dGDP[cy]
   Genes: YALI0C16434g

18. guanylate kinase
   GMP[cy] + ATP[cy] <=> ADP[cy] + GDP[cy]
   Genes: YALI0C16434g

19. nucleoside diphosphatase
   H2O[cy] + ADP[cy] => H+_p+1[cy] + phosphate[cy] + AMP[cy]
   Genes: YALI0C19712g

20. ATP adenylyltransferase
   H+_p+1[cy] + GTP[cy] + GDP[cy] => phosphate[cy] + P(1),P(4)-bis(5'-guanosyl) tetraphosphate[cy]
   Genes: YALI0F30349g

21. purine-nucleoside phosphorylase (deoxyadenosine)
   phosphate[cy] + 2'-deoxyadenosine[cy] <=> adenine[cy] + 2-deoxy-D-ribofuranose 1-phosphate[cy]
   Genes: YALI0F30129g

22. purine-nucleoside phosphorylase (deoxyguanosine)
   phosphate[cy] + 2'-deoxyguanosine[cy] <=> 2-deoxy-D-ribofuranose 1-phosphate[cy] + guanine[cy]
   Genes: YALI0F30129g

23. purine-nucleoside phosphorylase (deoxyinosine)
   phosphate[cy] + 2'-deoxyinosine[cy] <=> 2-deoxy-D-ribofuranose 1-phosphate[cy] + hypoxanthine[cy]
   Genes: YALI0F30129g

24. guanine deaminase
   H+_p+1[cy] + H2O[cy] + guanine[cy] => ammonium[cy] + 9H-xanthine[cy]
   Genes: YALI0E25740g

25. purine-nucleoside phosphorylase (xanthosine)
   phosphate[cy] + xanthosine[cy] <=> 9H-xanthine[cy] + alpha-D-ribose 1-phosphate[cy]
   Genes: YALI0F30129g

26. xanthine phosphoribosyltransferase
   PRPP[cy] + 9H-xanthine[cy] => diphosphate[cy] + xanthosine-5-phosphate[cy]
   Genes: YALI0E16753g

27. GMP synthase
   H2O[cy] + L-glutamine[cy] + ATP[cy] + xanthosine-5-phosphate[cy] => 2 H+_p+1[cy] + L-glutamate[cy] + AMP[cy] + GMP[cy] + diphosphate[cy]
   Genes: YALI0B16104g

28. adenylosuccinate lyase
   adenylo-succinate[cy] <=> AMP[cy] + fumarate[cy]
   Genes: YALI0B17402g

29. 5'-nucleotidase (AMP)
   H2O[cy] + AMP[cy] => phosphate[cy] + adenosine[cy]
   Genes: YALI0A08217g or YALI0C19866g

30. adenosine kinase
   ATP[cy] + adenosine[cy] => H+_p+1[cy] + AMP[cy] + ADP[cy]
   Genes: YALI0F23463g

31. nucleoside diphosphate kinase
   ATP[cy] + dADP[cy] <=> ADP[cy] + dATP[cy]
   Genes: YALI0F09229g

32. nucleoside diphosphate kinase
   ATP[cy] + dGDP[cy] <=> ADP[cy] + dGTP[cy]
   Genes: YALI0F09229g

33. nucleoside diphosphate kinase
   ATP[cy] + GDP[cy] <=> ADP[cy] + GTP[cy]
   Genes: YALI0F09229g

34. nucleoside diphosphate kinase
   ATP[cy] + IDP[cy] <=> ADP[cy] + ITP[cy]
   Genes: YALI0F09229g

35. nucleoside diphosphate kinase
   ATP[cy] + dIDP[cy] <=> ADP[cy] + dITP[cy]
   Genes: YALI0F09229g

36. ribonucleotide reductase
   ADP[cy] + TRX1[cy] => H2O[cy] + dADP[cy] + TRX1-disulphide[cy]
   Genes: YALI0D03333g or YALI0F31735g or YALI0B03630g

37. 3',5'-cyclic-nucleotide phosphodiesterase
   H2O[cy] + 3',5'-cyclic dAMP[cy] => H+_p+1[cy] + dAMP[cy]
   Genes: YALI0A08041g

38. 5'-nucleotidase (dAMP)
   H2O[cy] + dAMP[cy] => phosphate[cy] + 2'-deoxyadenosine[cy]
   Genes: YALI0A08217g or YALI0C19866g

39. guanosine phosphorylase
   phosphate[cy] + guanosine[cy] <=> guanine[cy] + alpha-D-ribose 1-phosphate[cy]
   Genes: YALI0F30129g

40. guanine phosphoribosyltransferase
   PRPP[cy] + guanine[cy] => GMP[cy] + diphosphate[cy]
   Genes: YALI0E16753g

41. guanylate kinase (GMP:dATP)
   GMP[cy] + dATP[cy] <=> GDP[cy] + dADP[cy]
   Genes: YALI0C16434g

42. nucleoside diphosphatase
   H2O[cy] + GDP[cy] => H+_p+1[cy] + phosphate[cy] + GMP[cy]
   Genes: YALI0C19712g

43. 5'-nucleotidase (GMP)
   H2O[cy] + GMP[cy] => phosphate[cy] + guanosine[cy]
   Genes: YALI0A08217g or YALI0C19866g

44. gnnuc
   guanosine[cy] => D-ribose[cy] + guanine[cy]
   Genes: YALI0F03597g

45. ribonucleotide reductase
   GDP[cy] + TRX1[cy] => H2O[cy] + dGDP[cy] + TRX1-disulphide[cy]
   Genes: YALI0D03333g or YALI0F31735g or YALI0B03630g

46. 3',5'-cyclic-nucleotide phosphodiesterase
   H2O[cy] + 3',5'-cyclic IMP[cy] => H+_p+1[cy] + IMP[cy]
   Genes: YALI0A08041g

47. IMP dehydrogenase
   H2O[cy] + IMP[cy] + NAD[cy] => H+_p+1[cy] + NADH[cy] + xanthosine-5-phosphate[cy]
   Genes: YALI0D21530g

48. 5'-nucleotidase (XMP)
   H2O[cy] + xanthosine-5-phosphate[cy] => phosphate[cy] + xanthosine[cy]
   Genes: YALI0A08217g or YALI0C19866g

49. inosine monophosphate cyclohydrolase
   phosphoribosyl-formamido-carboxamide[cy] <=> H2O[cy] + IMP[cy]
   Genes: YALI0D24409g

50. 3',5'-cyclic-nucleotide phosphodiesterase
   H2O[cy] + 3',5'-cyclic GMP[cy] => H+_p+1[cy] + GMP[cy]
   Genes: YALI0A08041g

51. 3',5'-cyclic-nucleotide phosphodiesterase
   H2O[cy] + 3',5'-cyclic CMP[cy] => H+_p+1[cy] + CMP[cy]
   Genes: YALI0A08041g

52. 5'-phosphoribosylformyl glycinamidine synthetase
   H2O[cy] + L-glutamine[cy] + ATP[cy] + 5'-phosphoribosyl-N-formylglycineamide[cy] => H+_p+1[cy] + phosphate[cy] + L-glutamate[cy] + ADP[cy] + 5'-phosphoribosyl-N-formylglycineamidine[cy]
   Genes: YALI0F30019g

53. deoxyadenylate kinase
   dAMP[cy] + ATP[cy] <=> ADP[cy] + dADP[cy]
   Genes: YALI0F09339g

54. phopshoribosylaminoimidazole synthetase
   ATP[cy] + 5'-phosphoribosyl-N-formylglycineamidine[cy] => 2 H+_p+1[cy] + phosphate[cy] + ADP[cy] + 5'-phosphoribosyl-5-aminoimidazole[cy]
   Genes: YALI0F21010g

55. phosphoribosylaminoimidazole-carboxylase
   H2O[cy] + carbon dioxide[cy] + ATP[cy] + 5'-phosphoribosyl-5-aminoimidazole[cy] => H+_p+1[cy] + phosphate[cy] + ADP[cy] + phosphoribosyl-carboxy-aminoimidazole[cy]
   Genes: YALI0B23188g

56. allantoate amidinohydrolase
   H2O[cy] + allantoate[cy] <=> urea[cy] + ureidoglycolic acid[cy]
   Genes: YALI0D18337g

57. ureidoglycolate hydrolase
   ureidoglycolic acid[cy] => glyoxylate[cy] + urea[cy]
   Genes: YALI0F06710g

58. nucleoside diphosphatase
   H2O[cy] + IDP[cy] => H+_p+1[cy] + phosphate[cy] + IMP[cy]
   Genes: YALI0C19712g

59. nucleoside triphosphatase
   H2O[cy] + GTP[cy] => H+_p+1[cy] + phosphate[cy] + GDP[cy]
   Genes: YALI0C19712g

60. nucleoside triphosphatase
   H2O[cy] + ITP[cy] => H+_p+1[cy] + phosphate[cy] + IDP[cy]
   Genes: YALI0C19712g

61. phosphoribosylpyrophosphate amidotransferase
   H2O[cy] + L-glutamine[cy] + PRPP[cy] => L-glutamate[cy] + diphosphate[cy] + 5-phosphoribosylamine[cy]
   Genes: YALI0B15304g

62. phosphoribosylglycinamidine synthetase
   ATP[cy] + L-glycine[cy] + 5-phosphoribosylamine[cy] => H+_p+1[cy] + phosphate[cy] + ADP[cy] + 5-phospho-ribosyl-glycineamide[cy]
   Genes: YALI0F21010g

63. glycinamide ribotide transformylase
   10-formyl-THF[cy] + 5-phospho-ribosyl-glycineamide[cy] => H+_p+1[cy] + 5'-phosphoribosyl-N-formylglycineamide[cy] + THF[cy]
   Genes: YALI0D03069g

64. phosphoribosylaminoimidazolecarboxamide formyltransferase
   AICAR[cy] + 10-formyl-THF[cy] <=> THF[cy] + phosphoribosyl-formamido-carboxamide[cy]
   Genes: YALI0D24409g

65. glycinamide ribonucleotide transformylase
   formate[cy] + ATP[cy] + 5-phospho-ribosyl-glycineamide[cy] => phosphate[cy] + ADP[cy] + 5'-phosphoribosyl-N-formylglycineamide[cy]
   Genes: YALI0B23188g

66. 5'-nucleotidase (dGMP)
   H2O[cy] + dGMP[cy] => phosphate[cy] + 2'-deoxyguanosine[cy]
   Genes: YALI0A08217g or YALI0C19866g

67. ADP-ribose ribophosphohydrolase
   H2O[cy] + ADP-ribose[cy] => 2 H+_p+1[cy] + AMP[cy] + ribose-5-phosphate[cy]
   Genes: YALI0F26125g

68. phosphopentomutase
   alpha-D-ribose 1-phosphate[cy] <=> ribose-5-phosphate[cy]
   Genes: YALI0E02244g or YALI0E02090g

69. phosphoribosylpyrophosphate synthetase
   ATP[cy] + ribose-5-phosphate[cy] => H+_p+1[cy] + AMP[cy] + PRPP[cy]
   Genes: (YALI0B00836g and YALI0E32351g) or (YALI0B00836g and YALI0F25047g)

70. GTP diphosphohydrolase (diphosphate-forming);
   H2O[cy] + GTP[cy] => H+_p+1[cy] + GMP[cy] + diphosphate[cy]
   Genes: YALI0B22924g

71. GTP diphosphate-lyase (cyclizing; 3',5'-cyclic-GMP-forming)
   H2O[cy] + GTP[cy] => H+_p+1[cy] + 3',5'-cyclic GMP[cy] + diphosphate[cy]
   Genes: YALI0B18759g

72. Inosine 5'-triphosphate pyrophosphohydrolase
   H2O[cy] + ITP[cy] => H+_p+1[cy] + IMP[cy] + diphosphate[cy]
   Genes: YALI0B22924g

73. 2'-Deoxyguanosine 5'-triphosphate diphosphohydrolase
   H2O[cy] + dGTP[cy] => H+_p+1[cy] + diphosphate[cy] + dGMP[cy]
   Genes: YALI0B22924g

74. 2'-Deoxyinosine-5'-triphosphate pyrophosphohydrolase
   H2O[cy] + dITP[cy] => H+_p+1[cy] + diphosphate[cy] + 2'-deoxyinosine-5-phosphate[cy]
   Genes: YALI0B22924g

75. xanthine dehydrogenase
   H2O[cy] + NAD[cy] + 9H-xanthine[cy] => H+_p+1[cy] + NADH[cy] + urate[cy]
   Genes: YALI0A06974g

76. urate oxidase
   H2O[cy] + oxygen[cy] + urate[cy] => hydrogen peroxide[cy] + 5-hydroxyisourate[cy]
   Genes: YALI0F09251g

77. hydroxyisourate hydrolase
   H2O[cy] + 5-hydroxyisourate[cy] => OHCU[cy]
   Genes: YALI0F22605g

78. OHCU decarboxylase
   OHCU[cy] <=> carbon dioxide[cy] + allantoin[cy]
   Genes: YALI0A01111g

79. ribonucleoside-triphosphate reductase (GTP)
   GTP[cy] + TRX1[cy] => H2O[cy] + TRX1-disulphide[cy] + dGTP[cy]
   Genes: YALI0F01496g

80. adenylosuccinate lyase (AICAR)
   5'-phosphoribosyl-4-(N-succinocarboxamide)-5-aminoimidazole[cy] => AICAR[cy] + fumarate[cy]
   Genes: YALI0B17402g

81. adenylate kinase
   ATP[mi] + AMP[mi] <=> 2 ADP[mi]
   Genes: YALI0F26521g

82. adenylate kinase (GTP)
   AMP[mi] + GTP[mi] <=> ADP[mi] + GDP[mi]
   Genes: YALI0F26521g

83. NAD nucleosidase nuclear
   H2O[nu] + NAD[nu] => H+_p+1[nu] + ADP-ribose[nu] + nicotinamide[nu]
   Genes: YALI0D20724g or YALI0D02145g or YALI0F11583g

84. purine-nucleoside phosphorylase (adenosine)
   phosphate[mi] + adenosine[mi] <=> adenine[mi] + alpha-D-ribose 1-phosphate[mi]
   Genes: YALI0F30129g

85. guanosine phosphorylase
   phosphate[mi] + guanosine[mi] <=> alpha-D-ribose 1-phosphate[mi] + guanine[mi]
   Genes: YALI0F30129g

86. ribonucleoside-triphosphate reductase (ATP)
   ATP[cy] + TRX1[cy] => H2O[cy] + dATP[cy] + TRX1-disulphide[cy]
   Genes: YALI0F01496g

Genes: YALI0E32527g, YALI0A08041g, YALI0E11913g, YALI0F30019g, YALI0D05797g, YALI0F23463g, YALI0E11495g, YALI0A08734g, YALI0C05709g, YALI0B18759g, YALI0B00704g, YALI0F26521g, YALI0B17402g, YALI0E28963g, YALI0D18337g, YALI0F23243g, YALI0E32736g, YALI0F30349g, YALI0C16434g, YALI0D03069g, YALI0B16104g, YALI0F03597g, YALI0E25740g, YALI0E16753g, YALI0D21530g, YALI0D24409g, YALI0D20724g, YALI0D02145g, YALI0F11583g, YALI0C19712g, YALI0F09229g, YALI0F21010g, YALI0E02244g, YALI0E02090g, YALI0E33033g, YALI0B23188g, YALI0B15304g, YALI0B00836g, YALI0E32351g, YALI0F25047g, YALI0F30129g, YALI0F01496g, YALI0D03333g, YALI0F31735g, YALI0B03630g, YALI0F06710g, YALI0A08217g, YALI0C19866g, YALI0F09339g, YALI0F26125g, YALI0B22924g, YALI0A06974g, YALI0F09251g, YALI0F22605g, YALI0A01111g

Subsystem: Purine metabolism